Lactobacillus gasseri strain AL5 (Tjmoutinho/Lactobacillus): Nicotinate and nicotinamide metabolism
Organism: Lactobacillus gasseri
8 reactions and 10 genes.
The model file names no subsystems; reactions are grouped by the subsystem or pathway that their identifiers have in BiGG, VMH, KEGG or MetaCyc, so a group may be only a fragment of its pathway.

- H2O + Nicotinamide -> NH3 + Niacin in the cytosol. Nicotinamide amidohydrolase (EC 3.5.1.19, 3.5.1.4), encoded by 1596__SBML_DOT2SBML_DOT__peg_._1016 or 1596__SBML_DOT2SBML_DOT__peg_._115 or 1596__SBML_DOT2SBML_DOT__peg_._1968.
- PPi + Nicotinate ribonucleotide <-> PRPP + Niacin in the cytosol. Nicotinate D-ribonucleotide:diphosphate phosphoribosyltransferase (EC 2.4.2.11), encoded by 1596__SBML_DOT2SBML_DOT__peg_._1684 or 1596__SBML_DOT2SBML_DOT__peg_._1969.
- H+ + PRPP + Quinolinate -> CO2 + PPi + Nicotinate ribonucleotide in the cytosol. Nicotinate-nucleotide:pyrophosphate phosphoribosyltransferase (carboxylating) (EC 2.4.2.19), encoded by 1596__SBML_DOT2SBML_DOT__peg_._353.
- ATP + Nicotinate ribonucleotide <-> PPi + Deamido-NAD in the cytosol. ATP:nicotinamide-nucleotide adenylyltransferase (EC 2.7.7.1, 2.7.7.18), encoded by 1596__SBML_DOT2SBML_DOT__peg_._1568 or 1596__SBML_DOT2SBML_DOT__peg_._1568.
- ATP + NH3 + Deamido-NAD -> NAD + PPi + AMP + 2 H+ in the cytosol. deamido-NAD+:ammonia ligase (AMP-forming) (EC 6.3.1.5, 6.3.5.1), encoded by 1596__SBML_DOT2SBML_DOT__peg_._1683.
- ATP + N-Ribosylnicotinamide <-> ADP + H+ + Nicotinamide ribonucleotide in the cytosol. ATP:N-ribosylnicotinamide 5'-phosphotransferase (EC 2.7.1.22), encoded by 1596__SBML_DOT2SBML_DOT__peg_._929.
- ATP + Nicotinamide ribonucleotide <-> NAD + PPi in the cytosol. ATP:nicotinamide-nucleotide adenylyltransferase (EC 2.7.7.1, 2.7.7.18), encoded by 1596__SBML_DOT2SBML_DOT__peg_._1568.
- ATP + NAD <-> NADP + ADP + H+ in the cytosol. ATP:NAD+ 2'-phosphotransferase (EC 2.7.1.23), encoded by 1596__SBML_DOT2SBML_DOT__peg_._1518.